Phenylalanine metabolism in Oryza sativa
Subsystem of Oryza_sativa_SEED_model (dengxiao01/model_contorl), a genome-scale metabolic model of Oryza sativa. It holds 7 reactions and 16 genes.
The model file names no subsystems; reactions are grouped by the subsystem or pathway that their identifiers have in BiGG, VMH, KEGG or MetaCyc, so a group may be only a fragment of its pathway.

1. L-Phenylalanine:2-oxoglutarate aminotransferase (rxn00493_c0), EC 2.6.1.1, 2.6.1.5, 2.6.1.57
   2-Oxoglutarate + L-Phenylalanine <=> L-Glutamate + Phenylpyruvate  (cytosol_0)
   Genes: LOC_Os01g55540.1 or LOC_Os02g14110.1 or LOC_Os06g35540.1 or LOC_Os01g65090.1 or LOC_Os02g55420.1

2. L-Phenylalanine:2-oxoglutarate aminotransferase (rxn00493_d0), EC 2.6.1.1, 2.6.1.5, 2.6.1.57
   2-Oxoglutarate + L-Phenylalanine <=> L-Glutamate + Phenylpyruvate  (stroma_0)
   Genes: LOC_Os01g55540.1 or LOC_Os02g14110.1 or LOC_Os06g35540.1 or LOC_Os01g65090.1 or LOC_Os02g55420.1

3. L-Phenylalanine:2-oxoglutarate aminotransferase (rxn00493_m0), EC 2.6.1.1, 2.6.1.5, 2.6.1.57
   2-Oxoglutarate + L-Phenylalanine <=> L-Glutamate + Phenylpyruvate  (mitochondria_0)
   Genes: LOC_Os01g55540.1 or LOC_Os02g14110.1 or LOC_Os06g35540.1 or LOC_Os01g65090.1 or LOC_Os02g55420.1

4. L-Phenylalanine:2-oxoglutarate aminotransferase (rxn00493_x0), EC 2.6.1.1, 2.6.1.5, 2.6.1.57
   2-Oxoglutarate + L-Phenylalanine <=> L-Glutamate + Phenylpyruvate  (peroxisome_0)
   Genes: LOC_Os01g55540.1 or LOC_Os02g14110.1 or LOC_Os06g35540.1 or LOC_Os01g65090.1 or LOC_Os02g55420.1

5. L phenylalanine ammonia lyase trans cinnamate forming (rxn00495_c0), EC 4.3.1.24, 4.3.1.25, 4.3.1.5
   L-Phenylalanine => NH3 + (E)-Cinnamate  (cytosol_0)
   Genes: LOC_Os11g48110.1 or LOC_Os05g35290.1 or LOC_Os02g41680.1 or LOC_Os02g41670.1 or LOC_Os12g33610.1 or LOC_Os04g43800.1 or LOC_Os02g41650.3 or LOC_Os04g43760.1 or LOC_Os02g41630.2

6. trans-Cinnamate,NADPH:oxygen oxidoreductase (2-hydroxylating) (rxn01612_c0), EC 1.14.13.14
   NADPH + O2 + H+ + (E)-Cinnamate => H2O + NADP + trans-2-Hydroxycinnamate  (cytosol_0)
   Genes: unknown gene

7. S-Adenosyl-L-methionine:caffeoyl-CoA 3-O-methyltransferase (rxn01426_c0), EC 2.1.1.104
   S-Adenosyl-L-methionine + Caffeoyl-CoA <=> S-Adenosyl-homocysteine + H+ + Feruloyl-CoA  (cytosol_0)
   Genes: LOC_Os08g38900.1 or LOC_Os06g06980.1

Genes: LOC_Os01g55540.1, LOC_Os02g14110.1, LOC_Os06g35540.1, LOC_Os01g65090.1, LOC_Os02g55420.1, LOC_Os11g48110.1, LOC_Os05g35290.1, LOC_Os02g41680.1, LOC_Os02g41670.1, LOC_Os12g33610.1, LOC_Os04g43800.1, LOC_Os02g41650.3, LOC_Os04g43760.1, LOC_Os02g41630.2, LOC_Os08g38900.1, LOC_Os06g06980.1